One subsystem of 1170318.3 (emmamglass/ProbioticsAndWomensHealth), a genome-scale metabolic model of Cutibacterium avidum 44067: 6 reactions and 1 gene.
The model file names no subsystems; reactions are grouped by the subsystem or pathway that their identifiers have in BiGG, VMH, KEGG or MetaCyc, so a group may be only a fragment of its pathway.
The model names genes by KEGG entries, such as pra:PALO_04255. These are probably homologs, not this organism's own genes.

- 2-(2'-Methylthio)ethylmalate <=> 3-(2'-Methylthio)ethylmalate in the cytosol. 2-(2'-methylthio)ethylmalate hydroxymutase (EC 5.4.4.-), encoded by pra:PALO_04255.
- 2-(7'-Methylthio)heptylmalate <=> 3-(7'-Methylthio)heptylmalate in the cytosol. 2-(3'-methylthio)heptylmalate hydroxymutase (EC 5.4.4.-), encoded by pra:PALO_04255.
- 2-(4'-Methylthio)butylmalate <=> 3-(4'-Methylthio)butylmalate in the cytosol. 2-(3'-methylthio)butylmalate hydroxymutase (EC 5.4.4.-), encoded by pra:PALO_04255.
- 2-(5'-Methylthio)pentylmalate <=> 3-(5'-Methylthio)pentylmalate in the cytosol. 2-(3'-methylthio)pentylmalate hydroxymutase (EC 5.4.4.-), encoded by pra:PALO_04255.
- 2-(6'-Methylthio)hexylmalate <=> 3-(6'-Methylthio)hexylmalate in the cytosol. 2-(3'-methylthio)hexylmalate hydroxymutase (EC 5.4.4.-), encoded by pra:PALO_04255.
- 2-(3'-Methylthio)propylmalate <=> 3-(3'-Methylthio)propylmalate in the cytosol. 2-(3'-methylthio)propylmalate hydroxymutase (EC 5.4.4.-), encoded by pra:PALO_04255.

Subsystem: Glucosinolate biosynthesis